Arginine and proline metabolism in an organism or community that the file does not name
Subsystem of SRR9222249.asm1 (Gibbons-Lab/2021_microbiome_course_data), a genome-scale metabolic model of an organism or community that the file does not name. It holds 33 reactions and 26 genes.
The model file names no subsystems; reactions are grouped by the subsystem or pathway that their identifiers have in BiGG, VMH, KEGG or MetaCyc, so a group may be only a fragment of its pathway.

1. Acetylglutamate kinase (ACGK), EC 2.7.2.8
   N-Acetyl-L-glutamate + ATP → N-Acetyl-L-glutamyl 5-phosphate + ADP  (cytosol)
   Genes: k141_63_125

2. N-acetyl-g-glutamyl-phosphate reductase (AGPR), EC 1.2.1.38
   N-Acetyl-L-glutamate 5-semialdehyde + NADP+ + Phosphate ⇌ N-Acetyl-L-glutamyl 5-phosphate + H+ + NADPH  (cytosol)
   Genes: k141_67_52

3. Acetylornithine transaminase (ACOTA), EC 2.6.1.11
   N2-Acetyl-L-ornithine + 2-Oxoglutarate ⇌ N-Acetyl-L-glutamate 5-semialdehyde + L-Glutamate  (cytosol)
   Genes: k141_17_44 or k141_22_229 or k141_67_53

4. N-acetylornithine deacetylase (NACODA)
   N-Acetyl-L-glutamate 5-semialdehyde + H2O → Acetate + L-Glutamate 5-semialdehyde  (cytosol)
   Genes: k141_30_5

5. Ornithine transaminase (ORNTA), EC 2.6.1.13
   2-Oxoglutarate + Ornithine ⇌ L-Glutamate 5-semialdehyde + L-Glutamate  (cytosol)
   Genes: k141_17_44 or k141_67_53

6. Glutamate 5-kinase (GLU5K), EC 2.7.2.11
   ATP + L-Glutamate → ADP + L-Glutamate 5-phosphate  (cytosol)
   Genes: k141_58_86 or k141_58_87

7. Glutamate-5-semialdehyde dehydrogenase (G5SD), EC 1.2.1.41
   L-Glutamate 5-phosphate + H+ + NADPH → L-Glutamate 5-semialdehyde + NADP+ + Phosphate  (cytosol)
   Genes: k141_58_87

8. Glutamate 5 semialdehyde dehydrogenase (G5SD2), EC 1.2.1.41
   L-Glutamate 5-phosphate + H+ + NADH → L-Glutamate 5-semialdehyde + NAD+ + Phosphate  (cytosol)
   Genes: k141_58_87

9. Aminopeptidase (pro-gly) (AMPTASEPG)
   H2O + L-Prolinylglycine → Glycine + L-Proline  (cytosol)
   Genes: k141_65_1

10. Proline oxidase  L proline  NAD (PRO1x), EC 1.5.1.2, 1.5.99.8
   NAD+ + L-Proline → 1-Pyrroline-5-carboxylate + 2 H+ + NADH  (cytosol)
   Genes: k141_58_80

11. 1-pyrroline-5-carboxylate dehydrogenase (P5CD), EC 1.2.1.88, 1.5.1.12
   1-Pyrroline-5-carboxylate + 2 H2O + NAD+ → L-Glutamate + H+ + NADH  (cytosol)
   Genes: k141_58_81

12. Pyrroline-5-carboxylate reductase (P5CR), EC 1.5.1.2
   1-Pyrroline-5-carboxylate + 2 H+ + NADPH → NADP+ + L-Proline  (cytosol)
   Genes: k141_58_79

13. Proline dehydrogenase (PROD2), EC 1.5.-.-, 1.5.99.8
   FAD + L-Proline → 1-Pyrroline-5-carboxylate + FADH2 + H+  (cytosol)
   Genes: k141_58_81

14. Ornithine cyclodeaminase (ORNCD), EC 4.3.1.12
   Ornithine ⇌ Ammonium + L-Proline  (cytosol)

15. Carbamoyl-phosphate synthase (glutamine-hydrolysing) (CBPS), EC 6.3.5.5
   2 ATP + L-Glutamine + H2O + Bicarbonate → 2 ADP + Carbamoyl phosphate + L-Glutamate + 2 H+ + Phosphate  (cytosol)
   Genes: k141_36_46 or k141_73_19 or k141_73_20 or (k141_36_46 and k141_73_20) or (k141_73_19 and k141_73_20) or (k141_73_19 and k141_96_119)

16. Ornithine carbamoyltransferase (OCBT), EC 2.1.3.3
   Carbamoyl phosphate + Ornithine ⇌ L-Citrulline + H+ + Phosphate  (cytosol)
   Genes: k141_58_89

17. Argininosuccinate synthase (ARGSS), EC 6.3.4.5
   L-Aspartate + ATP + L-Citrulline → AMP + N(omega)-(L-Arginino)succinate + H+ + Diphosphate  (cytosol)
   Genes: k141_67_51 or k141_74_28

18. Argininosuccinate lyase (ARGSL), EC 4.3.2.1
   N(omega)-(L-Arginino)succinate ⇌ L-Arginine + Fumarate  (cytosol)
   Genes: k141_74_28

19. Arginine decarboxylase (ARGDC), EC 4.1.1.19
   L-Arginine + H+ → Agmatine + CO2  (cytosol)
   Genes: k141_98_148

20. Agmatinase (AGMT), EC 3.5.3.11
   Agmatine + H2O → Putrescine + Urea  (cytosol)
   Genes: k141_17_43

21. Putrescine Transaminase (PTRCTA), EC 2.6.1.29, 2.6.1.82
   2-Oxoglutarate + Putrescine → 4-Aminobutanal + L-Glutamate  (cytosol)
   Genes: k141_22_229

22. Aminobutyraldehyde dehydrogenase (ABUTD), EC 1.2.1.-, 1.2.1.19, 1.2.1.3
   4-Aminobutanal + H2O + NAD+ → 4-Aminobutanoate + 2 H+ + NADH  (cytosol)
   Genes: k141_22_61 or k141_58_81

23. 4-aminobutyrate transaminase (ABTA), EC 2.6.1.19
   4-Aminobutanoate + 2-Oxoglutarate → L-Glutamate + Succinic semialdehyde  (cytosol)
   Genes: k141_17_44 or k141_22_229

24. Succinate-semialdehyde dehydrogenase (NAD) (SSALx), EC 1.2.1.16, 1.2.1.24
   H2O + NAD+ + Succinic semialdehyde → 2 H+ + NADH + Succinate  (cytosol)
   Genes: k141_22_61

25. Succinate-semialdehyde dehydrogenase (NADP) (SSALy), EC 1.2.1.16, 1.2.1.79
   H2O + NADP+ + Succinic semialdehyde → 2 H+ + NADPH + Succinate  (cytosol)
   Genes: k141_22_61

26. L Arginine pyruvate transaminase (ARUH), EC 2.6.1.84
   L-Arginine + Pyruvate ⇌ 2-Oxoarginine + L-Alanine  (cytosol)
   Genes: k141_96_191

27. L hydroxyproline reductase  NADP (HPROb), EC 1.5.1.12, 1.5.1.2
   L 1 Pyrroline 3 hydroxy 5 carboxylate + 2 H+ + NADPH ⇌ Trans 4 Hydroxy L proline + NADP+  (cytosol)
   Genes: k141_58_79

28. 5-methylthioribose kinase (MTRK), EC 2.7.1.100
   5-Methylthio-D-ribose + ATP → 5-Methylthio-5-deoxy-D-ribose 1-phosphate + ADP + H+  (cytosol)
   Genes: k141_58_106

29. 5-methylthioribose-1-phosphate isomerase (MTRI), EC 5.3.1.23
   5-Methylthio-5-deoxy-D-ribose 1-phosphate ⇌ 5-Methylthio-5-deoxy-D-ribulose 1-phosphate  (cytosol)
   Genes: k141_58_106

30. 5-Methylthio-5-deoxy-D-ribulose 1-phosphate dehydratase (MDRPD), EC 4.2.1.109
   5-Methylthio-5-deoxy-D-ribulose 1-phosphate → 2,3-diketo-5-methylthio-1-phosphopentane + H2O  (cytosol)

31. Ornithine Decarboxylase (ORNDC), EC 4.1.1.17
   H+ + Ornithine → CO2 + Putrescine  (cytosol)
   Genes: k141_22_122

32. PY5CDHE
   L 1 Pyrroline 3 hydroxy 5 carboxylate + 2 H2O + NADP+ → L erythro 4 Hydroxyglutamate + H+ + NADPH  (cytosol)

33. L erythro 4 Hydroxyglutamate2 oxoglutarate aminotransferase (EHGLAT), EC 2.6.1.23
   2-Oxoglutarate + L erythro 4 Hydroxyglutamate → 4 Hydroxy 2 oxoglutarate + L-Glutamate  (cytosol)
   Genes: k141_22_118 or k141_96_191

Genes: k141_17_44, k141_22_229, k141_22_61, k141_58_81, k141_63_125, k141_67_53, k141_17_43, k141_67_52, k141_65_1, k141_98_148, k141_74_28, k141_67_51, k141_96_191, k141_36_46, k141_73_19, k141_73_20, k141_96_119, k141_22_118, k141_58_87, k141_58_86, k141_58_79, k141_58_106, k141_30_5, k141_58_89, k141_22_122, k141_58_80